A KEGG organism pathway
Organism: Escherichia coli O111:H- 11128 (EHEC) (Prokaryotes > Bacteria > Enterobacteria > Escherichia)
Genes are placed on KEGG's reference pathway by orthology. The organism may not use every step.

## Reactions
* 5-Fluoromuconolactone => 2-Maleylacetate. 5-Fluoromuconolactone + H2O <=> 2-Maleylacetate + Hydrofluoric acid (R08120, EC 3.1.1.45). Catalysed by carboxymethylenebutenolidase: yghX (ECO111_3829), ysgA (ECO111_4658).
* 4-Fluoromuconolactone => 2-Maleylacetate. 4-Fluoromuconolactone + H2O <=> 2-Maleylacetate + Hydrofluoric acid (R08121, EC 3.1.1.45). Catalysed by carboxymethylenebutenolidase: yghX, ysgA.

This pathway is Fluorobenzoate degradation - Escherichia coli O111:H- 11128 (EHEC).
KEGG pathway eoi00364
Class: Metabolism > Xenobiotics biodegradation and metabolism
